# 2-Oxocarboxylic acid metabolism - Haematobacter massiliensis
KEGG pathway hml01210
Organism: Haematobacter massiliensis (Prokaryotes > Bacteria > Alphaproteobacteria > Haematobacter)
Derived from the reference map by orthology, which does not show that the pathway is active here.
Class: Pathway map

## Valine/isoleucine biosynthesis, pyruvate => valine / 2-oxobutanoate => isoleucine (module M00019, complete in this genome)
1) Pyruvate => (S)-2-Acetolactate. (S)-2-Acetolactate + CO2 <=> 2 Pyruvate (R00226, EC 2.2.1.6). Catalysed by acetolactate synthase I/II/III large subunit: HmaOT1_04465, HmaOT1_05640, HmaOT1_09035; acetolactate synthase I/III small subunit: ilvN (HmaOT1_05635).
2) (S)-2-Acetolactate <=> 3-Hydroxy-3-methyl-2-oxobutanoic acid (R05071, EC 1.1.1.86). Catalysed by ketol-acid reductoisomerase: ilvC (HmaOT1_05710).
3) 3-Hydroxy-3-methyl-2-oxobutanoic acid => (R)-2,3-Dihydroxy-3-methylbutanoate. (R)-2,3-Dihydroxy-3-methylbutanoate + NADP+ <=> 3-Hydroxy-3-methyl-2-oxobutanoic acid + NADPH + H+ (R04440, EC 1.1.1.86). Catalysed by ketol-acid reductoisomerase: ilvC.
- Alternative to steps 2-3: (S)-2-Acetolactate => (R)-2,3-Dihydroxy-3-methylbutanoate. (R)-2,3-Dihydroxy-3-methylbutanoate + NADP+ <=> (S)-2-Acetolactate + NADPH + H+ (R04439, EC 1.1.1.86). Catalysed by ketol-acid reductoisomerase: ilvC.
4) (R)-2,3-Dihydroxy-3-methylbutanoate => 3-Methyl-2-oxobutanoic acid. (R)-2,3-Dihydroxy-3-methylbutanoate <=> 3-Methyl-2-oxobutanoic acid + H2O (R04441, EC 4.2.1.9). Catalysed by dihydroxy-acid dehydratase: HmaOT1_15505.
5) 3-Methyl-2-oxobutanoic acid <=> L-Valine. L-Valine + 2-Oxoglutarate <=> 3-Methyl-2-oxobutanoic acid + L-Glutamate (R01214, EC 2.6.1.42). Catalysed by branched-chain amino acid aminotransferase: HmaOT1_05295, HmaOT1_12310.
6) New starting compound: 2-Oxobutanoate => (S)-2-Aceto-2-hydroxybutanoate. Pyruvate + 2-Oxobutanoate <=> (S)-2-Aceto-2-hydroxybutanoate + CO2 (R08648, EC 2.2.1.6). Catalysed by acetolactate synthase I/II/III large subunit: HmaOT1_04465, HmaOT1_05640, HmaOT1_09035; acetolactate synthase I/III small subunit: ilvN.
7) (S)-2-Aceto-2-hydroxybutanoate <=> (R)-3-Hydroxy-3-methyl-2-oxopentanoate (R05069, EC 1.1.1.86). Catalysed by ketol-acid reductoisomerase: ilvC.
8) (R)-3-Hydroxy-3-methyl-2-oxopentanoate => (R)-2,3-Dihydroxy-3-methylpentanoate. (R)-2,3-Dihydroxy-3-methylpentanoate + NADP+ <=> (R)-3-Hydroxy-3-methyl-2-oxopentanoate + NADPH + H+ (R05068, EC 1.1.1.86). Catalysed by ketol-acid reductoisomerase: ilvC.
9) (R)-2,3-Dihydroxy-3-methylpentanoate => (S)-3-Methyl-2-oxopentanoic acid. (R)-2,3-Dihydroxy-3-methylpentanoate <=> (S)-3-Methyl-2-oxopentanoic acid + H2O (R05070, EC 4.2.1.9). Catalysed by dihydroxy-acid dehydratase: HmaOT1_15505.
10) (S)-3-Methyl-2-oxopentanoic acid <=> L-Isoleucine. L-Isoleucine + 2-Oxoglutarate <=> (S)-3-Methyl-2-oxopentanoic acid + L-Glutamate (R02199, EC 2.6.1.42). Catalysed by branched-chain amino acid aminotransferase: HmaOT1_05295, HmaOT1_12310.

## Citrate cycle, first carbon oxidation, oxaloacetate => 2-oxoglutarate (module M00010, complete in this genome)
1) Oxaloacetate + Acetyl-CoA => Citrate. Citrate + CoA <=> Acetyl-CoA + H2O + Oxaloacetate (R00351, EC 2.3.3.1). Catalysed by citrate synthase: gltA (HmaOT1_06015).
2) Citrate => Isocitrate. Citrate <=> cis-Aconitate + H2O (R01325, EC 4.2.1.3). Catalysed by aconitate hydratase: acnA (HmaOT1_07685). Then: Isocitrate <=> cis-Aconitate + H2O (R01900, EC 4.2.1.3). Catalysed by aconitate hydratase: acnA. Alternatively: Citrate <=> Isocitrate (R01324, EC 4.2.1.3). Catalysed by aconitate hydratase: acnA.
3) Isocitrate => 2-Oxoglutarate. Isocitrate + NADP+ <=> Oxalosuccinate + NADPH + H+ (R01899, EC 1.1.1.42). Catalysed by isocitrate dehydrogenase: HmaOT1_08455. Then: Oxalosuccinate <=> 2-Oxoglutarate + CO2 (R00268, EC 1.1.1.42). Catalysed by isocitrate dehydrogenase: HmaOT1_08455. Alternatively: Isocitrate + NADP+ <=> 2-Oxoglutarate + CO2 + NADPH + H+ (R00267, EC 1.1.1.42). Catalysed by isocitrate dehydrogenase: HmaOT1_08455.

## Ornithine biosynthesis, glutamate => ornithine (module M00028, complete in this genome)
1) L-Glutamate => N-Acetyl-L-glutamate. Acetyl-CoA + L-Glutamate <=> CoA + N-Acetyl-L-glutamate (R00259, EC 2.3.1.1). Catalysed by glutamate N-acetyltransferase / amino-acid N-acetyltransferase: argJ (HmaOT1_13000).
2) N-Acetyl-L-glutamate => N-Acetyl-L-glutamate 5-phosphate. ATP + N-Acetyl-L-glutamate <=> ADP + N-Acetyl-L-glutamate 5-phosphate (R02649, EC 2.7.2.8). Catalysed by acetylglutamate kinase: argB (HmaOT1_10580).
3) N-Acetyl-L-glutamate 5-phosphate => N-Acetyl-L-glutamate 5-semialdehyde. N-Acetyl-L-glutamate 5-semialdehyde + Orthophosphate + NADP+ <=> N-Acetyl-L-glutamate 5-phosphate + NADPH + H+ (R03443, EC 1.2.1.38). Catalysed by N-acetyl-gamma-glutamyl-phosphate reductase: HmaOT1_05965.
4) N-Acetyl-L-glutamate 5-semialdehyde => N-Acetylornithine. N-Acetylornithine + 2-Oxoglutarate <=> N-Acetyl-L-glutamate 5-semialdehyde + L-Glutamate (R02283, EC 2.6.1.11). Catalysed by acetylornithine/N-succinyldiaminopimelate aminotransferase: HmaOT1_06360.
5) N-Acetylornithine => L-Ornithine. N-Acetylornithine + H2O <=> Acetate + L-Ornithine (R00669, EC 3.5.1.16). Catalysed by acetylornithine deacetylase: argE (HmaOT1_11285), argE (HmaOT1_17425). Alternatively: N-Acetylornithine + L-Glutamate <=> L-Ornithine + N-Acetyl-L-glutamate (R02282, EC 2.3.1.35). Catalysed by glutamate N-acetyltransferase / amino-acid N-acetyltransferase: argJ.

## Leucine biosynthesis, 2-oxoisovalerate => 2-oxoisocaproate (module M00432, complete in this genome)
1) 3-Methyl-2-oxobutanoic acid + Acetyl-CoA => alpha-Isopropylmalate. alpha-Isopropylmalate + CoA <=> Acetyl-CoA + 3-Methyl-2-oxobutanoic acid + H2O (R01213, EC 2.3.3.13). Catalysed by 2-isopropylmalate synthase: HmaOT1_05115.
2) alpha-Isopropylmalate => (2R,3S)-3-Isopropylmalate. alpha-Isopropylmalate <=> 2-Isopropylmaleate + H2O (R03968, EC 4.2.1.33). Catalysed by 3-isopropylmalate/(R)-2-methylmalate dehydratase large subunit: leuC (HmaOT1_12350); 3-isopropylmalate/(R)-2-methylmalate dehydratase small subunit: leuD (HmaOT1_12345). Then: (2R,3S)-3-Isopropylmalate <=> 2-Isopropylmaleate + H2O (R04001, EC 4.2.1.33). Catalysed by 3-isopropylmalate/(R)-2-methylmalate dehydratase large subunit: leuC; 3-isopropylmalate/(R)-2-methylmalate dehydratase small subunit: leuD.
3) (2R,3S)-3-Isopropylmalate => 4-Methyl-2-oxopentanoate. (2R,3S)-3-Isopropylmalate + NAD+ <=> (2S)-2-Isopropyl-3-oxosuccinate + NADH + H+ (R04426, EC 1.1.1.85). Catalysed by 3-isopropylmalate dehydrogenase: leuB (HmaOT1_12335). Then: 4-Methyl-2-oxopentanoate + CO2 <=> (2S)-2-Isopropyl-3-oxosuccinate (R01652). Non-enzymatic.

## Isoleucine biosynthesis, pyruvate => 2-oxobutanoate (module M00535, partly present)
1) Pyruvate => (R)-2-Methylmalate. Reaction R07399. No gene is listed for this step.
2) (R)-2-Methylmalate => 2-Methylmaleate. (R)-2-Methylmalate <=> 2-Methylmaleate + H2O (R03896, EC 4.2.1.35). Catalysed by 3-isopropylmalate/(R)-2-methylmalate dehydratase large subunit: leuC; 3-isopropylmalate/(R)-2-methylmalate dehydratase small subunit: leuD.
3) 2-Methylmaleate => D-erythro-3-Methylmalate. 2-Methylmaleate + H2O <=> D-erythro-3-Methylmalate (R03898, EC 4.2.1.35). Catalysed by 3-isopropylmalate/(R)-2-methylmalate dehydratase large subunit: leuC; 3-isopropylmalate/(R)-2-methylmalate dehydratase small subunit: leuD.
4) D-erythro-3-Methylmalate => 2-Oxobutanoate. 2-Oxobutanoate + CO2 + NADH + H+ <=> D-erythro-3-Methylmalate + NAD+ (R00994, EC 1.1.1.85). Catalysed by 3-isopropylmalate dehydrogenase: leuB.

## Further reactions
- L-Aspartate => 4-Phospho-L-aspartate. ATP + L-Aspartate <=> ADP + 4-Phospho-L-aspartate (R00480, EC 2.7.2.4). Catalysed by aspartate kinase: HmaOT1_05245.
- 4-Phospho-L-aspartate => L-Aspartate 4-semialdehyde. L-Aspartate 4-semialdehyde + Orthophosphate + NADP+ <=> 4-Phospho-L-aspartate + NADPH + H+ (R02291, EC 1.2.1.11). Catalysed by aspartate-semialdehyde dehydrogenase: HmaOT1_12615.
- Links 2-Oxoglutarate + L-Phenylalanine and L-Glutamate + Phenylpyruvate. L-Phenylalanine + 2-Oxoglutarate <=> Phenylpyruvate + L-Glutamate (R00694, EC 2.6.1.1). Catalysed by aspartate aminotransferase: HmaOT1_09610, HmaOT1_16580.
- Links 2-Oxoglutarate + L-Tyrosine and L-Glutamate + 3-(4-Hydroxyphenyl)pyruvate. L-Tyrosine + 2-Oxoglutarate <=> 3-(4-Hydroxyphenyl)pyruvate + L-Glutamate (R00734, EC 2.6.1.1). Catalysed by aspartate aminotransferase: HmaOT1_09610, HmaOT1_16580.
- 2-Oxoglutarate => Succinyl-CoA. 2-Oxoglutarate + CoA + NAD+ <=> Succinyl-CoA + CO2 + NADH + H+ (R08549, EC 1.2.1.105). Catalysed by 2-oxoglutarate dehydrogenase E1 component: HmaOT1_03930; dihydrolipoyl dehydrogenase: lpdA (HmaOT1_02910), lpdA (HmaOT1_03910), lpdA (HmaOT1_06810); 2-oxoglutarate dehydrogenase E2 component (dihydrolipoamide succinyltransferase): odhB (HmaOT1_03925).
- 2-Oxoadipate => Glutaryl-CoA. 2-Oxoadipate + CoA + NAD+ <=> Glutaryl-CoA + CO2 + NADH + H+ (R01933, EC 1.2.1.-). Catalysed by dihydrolipoyl dehydrogenase: lpdA; 2-oxoglutarate dehydrogenase E2 component (dihydrolipoamide succinyltransferase): odhB.
- Pyruvate => Acetyl-CoA. Pyruvate + CoA + NAD+ <=> Acetyl-CoA + CO2 + NADH + H+ (R00209, EC 1.2.1.104). Catalysed by pyruvate dehydrogenase E1 component subunit alpha: pdhA (HmaOT1_09660); pyruvate dehydrogenase E1 component subunit beta: HmaOT1_09665; dihydrolipoyl dehydrogenase: lpdA; pyruvate dehydrogenase E2 component (dihydrolipoyllysine-residue acetyltransferase): HmaOT1_09670.
- 3-Methyl-2-oxobutanoic acid => 2-Methylpropanoyl-CoA. 3-Methyl-2-oxobutanoic acid + CoA + NAD+ <=> 2-Methylpropanoyl-CoA + CO2 + NADH + H+ (R01210, EC 1.2.1.25). Catalysed by 2-oxoisovalerate dehydrogenase E1 component subunit alpha: HmaOT1_02895; 2-oxoisovalerate dehydrogenase E1 component subunit beta: HmaOT1_02900; dihydrolipoyl dehydrogenase: lpdA; 2-oxoisovalerate dehydrogenase E2 component (dihydrolipoyl transacylase): HmaOT1_02905.
- 2-Oxobutanoate <=> (S)-2-Aminobutanoate. (S)-2-Aminobutanoate + 2-Oxoglutarate <=> 2-Oxobutanoate + L-Glutamate (R10991, EC 2.6.1.42). Catalysed by branched-chain amino acid aminotransferase: HmaOT1_05295, HmaOT1_12310.
- (S)-3-Methyl-2-oxopentanoic acid => (S)-2-Methylbutanoyl-CoA. (S)-3-Methyl-2-oxopentanoic acid + CoA + NAD+ <=> (S)-2-Methylbutanoyl-CoA + CO2 + NADH + H+ (R03171, EC 1.2.1.25). Catalysed by 2-oxoisovalerate dehydrogenase E1 component subunit alpha: HmaOT1_02895; 2-oxoisovalerate dehydrogenase E1 component subunit beta: HmaOT1_02900; dihydrolipoyl dehydrogenase: lpdA; 2-oxoisovalerate dehydrogenase E2 component (dihydrolipoyl transacylase): HmaOT1_02905.
- Oxaloacetate <=> L-Aspartate. L-Aspartate + 2-Oxoglutarate <=> Oxaloacetate + L-Glutamate (R00355, EC 2.6.1.1). Catalysed by aspartate aminotransferase: HmaOT1_09610, HmaOT1_16580.
- alpha-Isopropylmalate => (2R,3S)-3-Isopropylmalate. (2R,3S)-3-Isopropylmalate <=> alpha-Isopropylmalate (R10170, EC 4.2.1.33). Catalysed by 3-isopropylmalate/(R)-2-methylmalate dehydratase large subunit: leuC; 3-isopropylmalate/(R)-2-methylmalate dehydratase small subunit: leuD.
- (2R,3S)-3-Isopropylmalate => 4-Methyl-2-oxopentanoate. (2R,3S)-3-Isopropylmalate + NAD+ <=> 4-Methyl-2-oxopentanoate + CO2 + NADH + H+ (R10052, EC 1.1.1.85). Catalysed by 3-isopropylmalate dehydrogenase: leuB.
- 4-Methyl-2-oxopentanoate <=> L-Leucine. L-Leucine + 2-Oxoglutarate <=> 4-Methyl-2-oxopentanoate + L-Glutamate (R01090, EC 2.6.1.42). Catalysed by branched-chain amino acid aminotransferase: HmaOT1_05295, HmaOT1_12310.
- 4-Methyl-2-oxopentanoate => 3-Methylbutanoyl-CoA. 4-Methyl-2-oxopentanoate + CoA + NAD+ <=> 3-Methylbutanoyl-CoA + CO2 + NADH + H+ (R01651, EC 1.2.1.25). Catalysed by 2-oxoisovalerate dehydrogenase E1 component subunit alpha: HmaOT1_02895; 2-oxoisovalerate dehydrogenase E1 component subunit beta: HmaOT1_02900; dihydrolipoyl dehydrogenase: lpdA; 2-oxoisovalerate dehydrogenase E2 component (dihydrolipoyl transacylase): HmaOT1_02905.
- L-Alanine <=> Pyruvate. L-Alanine + Glyoxylate <=> Pyruvate + Glycine (R00369, EC 2.6.1.44). Catalysed by alanine-glyoxylate transaminase / serine-glyoxylate transaminase / serine-pyruvate transaminase: HmaOT1_09360.
- 2-(2'-Methylthio)ethylmalic acid <=> 3-(2'-Methylthio)ethylmalic acid (R08620, EC 4.2.1.170). Catalysed by 3-isopropylmalate/(R)-2-methylmalate dehydratase large subunit: leuC.
- Links 2-Oxo-5-methylthiopentanoic acid and Homomethionine. 2-Oxo-5-methylthiopentanoic acid + L-Amino acid <=> Homomethionine + 2-Oxo acid (R08622, EC 2.6.1.-). Catalysed by branched-chain amino acid aminotransferase: HmaOT1_05295, HmaOT1_12310.
- 2-(3'-Methylthio)propylmalic acid <=> 3-(3'-Methylthio)propylmalic acid (R08624, EC 4.2.1.170). Catalysed by 3-isopropylmalate/(R)-2-methylmalate dehydratase large subunit: leuC.
- Links 2-Oxo-6-methylthiohexanoic acid and Dihomomethionine. 2-Oxo-6-methylthiohexanoic acid + L-Amino acid <=> Dihomomethionine + 2-Oxo acid (R08626, EC 2.6.1.-). Catalysed by branched-chain amino acid aminotransferase: HmaOT1_05295, HmaOT1_12310.
- 2-(4'-Methylthio)butylmalic acid <=> 3-(4'-Methylthio)butylmalic acid (R08628, EC 4.2.1.170). Catalysed by 3-isopropylmalate/(R)-2-methylmalate dehydratase large subunit: leuC.
- 2-(5'-Methylthio)pentylmalic acid <=> 3-(5'-Methylthio)pentylmalic acid (R08634, EC 4.2.1.170). Catalysed by 3-isopropylmalate/(R)-2-methylmalate dehydratase large subunit: leuC.
- 2-(6'-Methylthio)hexylmalic acid <=> 3-(6'-Methylthio)hexylmalic acid (R08641, EC 4.2.1.170). Catalysed by 3-isopropylmalate/(R)-2-methylmalate dehydratase large subunit: leuC.
- 2-(7'-Methylthio)heptylmalic acid <=> 3-(7'-Methylthio)heptylmalic acid (R08645, EC 4.2.1.170). Catalysed by 3-isopropylmalate/(R)-2-methylmalate dehydratase large subunit: leuC.

## Modules complete in this genome
- Valine/isoleucine biosynthesis, pyruvate => valine / 2-oxobutanoate => isoleucine (M00019)
- Ornithine biosynthesis, glutamate => ornithine (M00028)
- Citrate cycle, first carbon oxidation, oxaloacetate => 2-oxoglutarate (M00010)
- Citrate cycle, second carbon oxidation, 2-oxoglutarate => oxaloacetate (M00011)
- Leucine biosynthesis, 2-oxoisovalerate => 2-oxoisocaproate (M00432)
- Pyruvate oxidation, pyruvate => acetyl-CoA (M00307)
